One subsystem of Carnobacterium_maltaromaticum_S41_bc36__testmultiplegenomes.RAST.fbamodel (TheMEMOLab/SalmonMicrobialGenomeAtlas_SMGA), a genome-scale metabolic model of Carnobacterium maltaromaticum: 15 reactions and 23 genes.
The model file names no subsystems; reactions are grouped by the subsystem or pathway that their identifiers have in BiGG, VMH, KEGG or MetaCyc, so a group may be only a fragment of its pathway.

1. acetyl CoA L serine O acetyltransferase, EC 2.3.1.30
   Acetyl-CoA + L-Serine → CoA + O-Acetyl-L-serine  (cytosol_0)
   Genes: Carnobacterium_maltaromaticum_S41_bc36__testmultiplegenomes.RAST.CDS.3995

2. O3 acetyl L serine hydrogen sulfide 2 amino 2 carboxyethyltransferase, EC 2.5.1.47, 2.5.1.65
   H2S + O-Acetyl-L-serine → Acetate + L-Cysteine  (cytosol_0)
   Genes: Carnobacterium_maltaromaticum_S41_bc36__testmultiplegenomes.RAST.CDS.563

3. L Cysteine hydrogen sulfide lyase deaminating pyruvate forming, EC 4.1.99.1, 4.4.1.1, 4.4.1.28
   H2O + L-Cysteine → NH3 + Pyruvate + H+ + H2S  (cytosol_0)
   Genes: Carnobacterium_maltaromaticum_S41_bc36__testmultiplegenomes.RAST.CDS.1251 or Carnobacterium_maltaromaticum_S41_bc36__testmultiplegenomes.RAST.CDS.1250 or Carnobacterium_maltaromaticum_S41_bc36__testmultiplegenomes.RAST.CDS.75 or Carnobacterium_maltaromaticum_S41_bc36__testmultiplegenomes.RAST.CDS.77 or Carnobacterium_maltaromaticum_S41_bc36__testmultiplegenomes.RAST.CDS.76

4. O4 succinyl L homoserine hydrogen sulfide S 3 amino 3 carboxypropyltransferase, EC 2.5.1.-, 2.5.1.48
   H2S + O-Succinyl-L-homoserine → Succinate + Homocysteine  (cytosol_0)
   Genes: Carnobacterium_maltaromaticum_S41_bc36__testmultiplegenomes.RAST.CDS.590

5. O Succinyl L homoserine succinate lyase adding cysteine, EC 2.5.1.48, 4.2.99.9
   L-Cysteine + O-Succinyl-L-homoserine ⇌ Succinate + H+ + (2R)-2-azaniumyl-4-{[(2R)-2-azaniumyl-2-carboxylatoethyl]sulfanyl}butanoate  (cytosol_0)
   Genes: Carnobacterium_maltaromaticum_S41_bc36__testmultiplegenomes.RAST.CDS.590

6. 5 Methyltetrahydropteroyltri L glutamate L homocysteine S methyltransferase, EC 2.1.1.14
   Homocysteine + 5-Methyltetrahydropteroyltri-L-glutamate ⇌ L-Methionine + Tetrahydropteroyltri-L-glutamate  (cytosol_0)
   Genes: Carnobacterium_maltaromaticum_S41_bc36__testmultiplegenomes.RAST.CDS.1255

7. ATP L methionine S adenosyltransferase, EC 2.5.1.6
   H2O + ATP + L-Methionine → Phosphate + PPi + S-Adenosyl-L-methionine + H+  (cytosol_0)
   Genes: Carnobacterium_maltaromaticum_S41_bc36__testmultiplegenomes.RAST.CDS.1212

8. S-Adenosyl-L-methionine:DNA (cytosine-5-)-methyltransferase, EC 2.1.1.37
   S-Adenosyl-L-methionine + DNA cytosine → S-Adenosyl-homocysteine + H+ + DNA 5-methylcytosine  (cytosol_0)
   Genes: Carnobacterium_maltaromaticum_S41_bc36__testmultiplegenomes.RAST.CDS.74

9. S-Adenosyl-L-homocysteine homocysteinylribohydrolase, EC 3.2.2.9
   H2O + S-Adenosyl-homocysteine ⇌ Adenine + S-Ribosylhomocysteine  (cytosol_0)
   Genes: Carnobacterium_maltaromaticum_S41_bc36__testmultiplegenomes.RAST.CDS.1406

10. Methylthioadenosine methylthioribohydrolase, EC 3.2.2.16, 3.2.2.9
   H2O + 5-Methylthioadenosine ⇌ Adenine + 5-Methylthio-D-ribose  (cytosol_0)
   Genes: Carnobacterium_maltaromaticum_S41_bc36__testmultiplegenomes.RAST.CDS.1406 and Carnobacterium_maltaromaticum_S41_bc36__testmultiplegenomes.RAST.CDS.1406

11. L-methionine:oxidized-thioredoxin S-oxidoreductase, EC 1.8.4.13, 1.8.4.14
   H2O + L-Methionine + trdox ⇌ L-Methionine S-oxide + trdrd  (cytosol_0)
   Genes: (Carnobacterium_maltaromaticum_S41_bc36__testmultiplegenomes.RAST.CDS.243 or Carnobacterium_maltaromaticum_S41_bc36__testmultiplegenomes.RAST.CDS.122 or Carnobacterium_maltaromaticum_S41_bc36__testmultiplegenomes.RAST.CDS.1835) or Carnobacterium_maltaromaticum_S41_bc36__testmultiplegenomes.RAST.CDS.1460

12. O acetyl L homoserine acetate lyase L homocysteine forming
   H2S2O3 + O-Acetyl-L-homoserine + trdrd → Acetate + H+ + Sulfite + Homocysteine + trdox  (cytosol_0)
   Genes: Carnobacterium_maltaromaticum_S41_bc36__testmultiplegenomes.RAST.CDS.590

13. O acetyl L homoserine hydrogen sulfide S 3 amino 3 carboxypropyltransferase, EC 2.5.1.49, 4.2.99.10
   H2S + O-Acetyl-L-homoserine → Acetate + Homocysteine  (cytosol_0)
   Genes: Carnobacterium_maltaromaticum_S41_bc36__testmultiplegenomes.RAST.CDS.590

14. L-Cysteine:2-oxoglutarate aminotransferase, EC 2.6.1.1, 2.6.1.3
   2-Oxoglutarate + L-Cysteine ⇌ L-Glutamate + Mercaptopyruvate  (cytosol_0)
   Genes: Carnobacterium_maltaromaticum_S41_bc36__testmultiplegenomes.RAST.CDS.352 or Carnobacterium_maltaromaticum_S41_bc36__testmultiplegenomes.RAST.CDS.353 or Carnobacterium_maltaromaticum_S41_bc36__testmultiplegenomes.RAST.CDS.2273 or Carnobacterium_maltaromaticum_S41_bc36__testmultiplegenomes.RAST.CDS.2272 or Carnobacterium_maltaromaticum_S41_bc36__testmultiplegenomes.RAST.CDS.1799 or Carnobacterium_maltaromaticum_S41_bc36__testmultiplegenomes.RAST.CDS.2274

15. Succinyl-CoA:L-homoserine O-succinyltransferase, EC 2.3.1.46
   Succinyl-CoA + L-Homoserine → CoA + O-Succinyl-L-homoserine  (cytosol_0)
   Genes: Carnobacterium_maltaromaticum_S41_bc36__testmultiplegenomes.RAST.CDS.588

Genes: Carnobacterium_maltaromaticum_S41_bc36__testmultiplegenomes.RAST.CDS.3995, Carnobacterium_maltaromaticum_S41_bc36__testmultiplegenomes.RAST.CDS.1406, Carnobacterium_maltaromaticum_S41_bc36__testmultiplegenomes.RAST.CDS.563, Carnobacterium_maltaromaticum_S41_bc36__testmultiplegenomes.RAST.CDS.590, Carnobacterium_maltaromaticum_S41_bc36__testmultiplegenomes.RAST.CDS.1255, Carnobacterium_maltaromaticum_S41_bc36__testmultiplegenomes.RAST.CDS.1251, Carnobacterium_maltaromaticum_S41_bc36__testmultiplegenomes.RAST.CDS.1250, Carnobacterium_maltaromaticum_S41_bc36__testmultiplegenomes.RAST.CDS.75, Carnobacterium_maltaromaticum_S41_bc36__testmultiplegenomes.RAST.CDS.77, Carnobacterium_maltaromaticum_S41_bc36__testmultiplegenomes.RAST.CDS.76, Carnobacterium_maltaromaticum_S41_bc36__testmultiplegenomes.RAST.CDS.1212, Carnobacterium_maltaromaticum_S41_bc36__testmultiplegenomes.RAST.CDS.352, Carnobacterium_maltaromaticum_S41_bc36__testmultiplegenomes.RAST.CDS.353, Carnobacterium_maltaromaticum_S41_bc36__testmultiplegenomes.RAST.CDS.2273, Carnobacterium_maltaromaticum_S41_bc36__testmultiplegenomes.RAST.CDS.2272, Carnobacterium_maltaromaticum_S41_bc36__testmultiplegenomes.RAST.CDS.1799, Carnobacterium_maltaromaticum_S41_bc36__testmultiplegenomes.RAST.CDS.2274, Carnobacterium_maltaromaticum_S41_bc36__testmultiplegenomes.RAST.CDS.243, Carnobacterium_maltaromaticum_S41_bc36__testmultiplegenomes.RAST.CDS.122, Carnobacterium_maltaromaticum_S41_bc36__testmultiplegenomes.RAST.CDS.1835, Carnobacterium_maltaromaticum_S41_bc36__testmultiplegenomes.RAST.CDS.1460, Carnobacterium_maltaromaticum_S41_bc36__testmultiplegenomes.RAST.CDS.74, Carnobacterium_maltaromaticum_S41_bc36__testmultiplegenomes.RAST.CDS.588

Subsystem: Cysteine and methionine metabolism